Pathway: beta-Alanine metabolism - Escherichia coli O111:H- 11128 (EHEC)
KEGG pathway eoi00410
Organism: Escherichia coli O111:H- 11128 (EHEC) (Prokaryotes > Bacteria > Enterobacteria > Escherichia)
Derived from the reference map by orthology, which does not show that the pathway is active here.
Class: Metabolism > Metabolism of other amino acids

Reactions
* Propenoyl-CoA <=> 3-Hydroxypropionyl-CoA. 3-Hydroxypropionyl-CoA <=> Propenoyl-CoA + H2O (R03045, EC 4.2.1.17). Catalysed by enoyl-CoA hydratase: paaF (ECO111_1787); 3-hydroxyacyl-CoA dehydrogenase / enoyl-CoA hydratase / 3-hydroxybutyryl-CoA epimerase: yfcX (ECO111_3088); 3-hydroxyacyl-CoA dehydrogenase / enoyl-CoA hydratase / 3-hydroxybutyryl-CoA epimerase / enoyl-CoA isomerase: fadB (ECO111_4672).
* beta-Alanine <=> 3-Oxopropanoate. beta-Alanine + 2-Oxoglutarate <=> 3-Oxopropanoate + L-Glutamate (R00908, EC 2.6.1.19). Catalysed by 4-aminobutyrate aminotransferase: puuE (ECO111_1685); 4-aminobutyrate aminotransferase / (S)-3-amino-2-methylpropionate transaminase / 5-aminovalerate transaminase: gabT (ECO111_3386).
* beta-Alanine => Pantothenate. ATP + (R)-Pantoate + beta-Alanine <=> AMP + Diphosphate + Pantothenate (R02473, EC 6.3.2.1). Catalysed by pantoate--beta-alanine ligase: panC (ECO111_0134).
* L-Aspartate => beta-Alanine. L-Aspartate <=> beta-Alanine + CO2 (R00489, EC 4.1.1.11, 4.1.1.15). Catalysed by aspartate 1-decarboxylase: panD (ECO111_0132); glutamate decarboxylase: gadB (ECO111_1883), gadA (ECO111_4331).
* 5,6-Dihydrouracil <=> Uracil. 5,6-Dihydrouracil + NAD+ <=> Uracil + NADH + H+ (R00977, EC 1.3.1.1). Catalysed by dihydropyrimidine dehydrogenase (NAD+) subunit PreT: yeiT (ECO111_2863); dihydropyrimidine dehydrogenase (NAD+) subunit PreA: yeiA (ECO111_2864).
* 5,6-Dihydrouracil <=> 3-Ureidopropionate. 5,6-Dihydrouracil + H2O <=> 3-Ureidopropionate (R02269, EC 3.5.2.2). Catalysed by dihydropyrimidinase: hyuA (ECO111_3611).
* 4-Aminobutyraldehyde => 4-Aminobutanoate. 4-Aminobutyraldehyde + NAD+ + H2O <=> 4-Aminobutanoate + NADH + H+ (R02549, EC 1.2.1.19). Catalysed by aminobutyraldehyde dehydrogenase: ydcW (ECO111_1833).
* 1,3-Diaminopropane => 3-Aminopropanal. 1,3-Diaminopropane + Oxygen + H2O <=> 3-Aminopropanal + Ammonia + Hydrogen peroxide (R03139, EC 1.4.3.21). Catalysed by primary-amine oxidase: tynA (ECO111_1780).

Compounds on the reference map, across all species
Acetyl-CoA; L-Aspartate; Malonyl-CoA; beta-Alanine; Propanoyl-CoA; Uracil; L-Histidine; 3-Oxopropanoate; Spermidine; 4-Aminobutanoate; Malonate; Carnosine; 5,6-Dihydrouracil; 4-Aminobutyraldehyde; Spermine; Propynoate; Pantothenate; Propenoyl-CoA; 1,3-Diaminopropane; 3-Hydroxypropanoate; N-Acetyl-beta-alanine; beta-Alanyl-N(pi)-methyl-L-histidine; beta-Alanyl-CoA; 3-Ureidopropionate; D-4'-Phosphopantothenate; Quinolinate; beta-Alanyl-L-arginine; beta-Alanyl-L-lysine; 3-Aminopropanal; 3-Hydroxypropionyl-CoA; beta-Nitropropanoate; 3-Aminopropiononitrile

Related pathways
* Fatty acid biosynthesis; Pyrimidine metabolism; Alanine, aspartate and glutamate metabolism; Arginine and proline metabolism; Cyanoamino acid metabolism; Propanoate metabolism; Pantothenate and CoA biosynthesis
